Path2Models BMID000000142563: Methane metabolism
Organism: Staphylococcus warneri (strain SG1)
24 reactions and 37 genes.
The model assigns no subsystems; reactions are grouped by the KEGG pathway of their KEGG reaction, so a group may be only a fragment of its pathway. Arrows are two-way because the pipeline did not curate directions.

reaction | equation | compartment | EC | gene rule | PMID
D-fructose-1,6-bisphosphate D-glyceraldehyde-3-phosphate-lyase (glycerone-phosphate-forming) | D-fructofuranose 1,6-bisphosphate(4-) ⇌ D-glyceraldehyde 3-phosphate + glycerone phosphate | intracellular | 4.1.2.13 | A284_01445 or A284_03840 | -
ATP:glycerone phosphotransferase | H(+) + ADP + glycerone phosphate ⇌ ATP + glycerone | intracellular | 2.7.1.29 | A284_10075 or A284_10080 | -
ATP:D-fructose-6-phosphate 1-phosphotransferase | H(+) + D-fructofuranose 1,6-bisphosphate(4-) + ADP ⇌ ATP + beta-D-fructofuranose 6-phosphate(2-) | intracellular | 2.7.1.11 | A284_05300 or A284_01950 | -
D-Fructose-1,6-bisphosphate 1-phosphohydrolase | H2O + D-fructofuranose 1,6-bisphosphate(4-) ⇌ beta-D-fructofuranose 6-phosphate(2-) + phosphate | intracellular | 3.1.3.11 | A284_01950 or A284_05300 | -
D-arabino-hex-3-ulose-6-phosphate isomerase | beta-D-fructofuranose 6-phosphate(2-) ⇌ D-arabino-hex-3-ulose 6-phosphate(2-) | intracellular | 5.3.1.27 | A284_10440 or A284_12312 | -
D-arabino-hex-3-ulose-6-phosphate formaldehyde-lyase (D-ribulose-5-phosphate-forming) | D-ribulose 5-phosphate(2-) + formaldehyde ⇌ D-arabino-hex-3-ulose 6-phosphate(2-) | intracellular | 4.1.2.-, 4.1.2.43 | A284_10445 or A284_12317 | -
acetyl-CoA:phosphate acetyltransferase | CoA + acetyl phosphate(2-) ⇌ acetyl-CoA(4-) + phosphate | intracellular | 2.3.1.8 | A284_10365 | -
Acetate:CoA ligase (AMP-forming) | diphosphate(3-) + AMP + acetyl-CoA(4-) ⇌ CoA + acetate + ATP | intracellular | 6.2.1.1 | A284_01405 or A284_05115 | -
ATP:acetate phosphotransferase | acetyl phosphate(2-) + ADP ⇌ acetate + ATP | intracellular | 2.7.2.1, 2.7.2.15 | A284_05240 | -
pyruvate:ferredoxin 2-oxidoreductase (CoA-acetylating) | H(+) + CO(2) + reduced ferredoxin + acetyl-CoA(4-) ⇌ CoA + oxidized ferredoxin + pyruvate | intracellular | 1.2.7.-, 1.2.7.1 | A284_00780 or A284_02065 or A284_02070 or A284_02075 or A284_02080 or A284_06140 or A284_08350 or A284_08355 or A284_08360 or A284_08365 | -
ATP:pyruvate,water phosphotransferase | H2O + pyruvate + ATP ⇌ 2 H(+) + AMP + phosphoenolpyruvate + phosphate | intracellular | 2.7.9.2 | A284_05305 | -
2-phospho-D-glycerate hydro-lyase (phosphoenolpyruvate-forming) | H2O + phosphoenolpyruvate ⇌ 2-phospho-D-glycerate | intracellular | 4.2.1.11 | A284_09420 | -
2-Phospho-D-glycerate 2,3-phosphomutase | 3-phospho-D-glycerate ⇌ 2-phospho-D-glycerate | intracellular | 5.4.2.1, 5.4.2.4 | A284_02360 or A284_09250 or A284_09425 or A284_11250 | -
phosphate:oxaloacetate carboxy-lyase (adding phosphate;phosphoenolpyruvate-forming) | H(+) + oxaloacetate + phosphate ⇌ CO(2) + H2O + phosphoenolpyruvate | intracellular | 4.1.1.31 | A284_04870 | -
Formate:NAD+ oxidoreductase | formate + NAD(+) ⇌ NADH(2-) + CO(2) | intracellular | 1.2.1.2 | A284_03000 | -
formate:NADP+ oxidoreductase | formate + NADP(+) ⇌ CO(2) + NADPH | intracellular | 1.2.1.2, 1.2.1.43 | A284_03000 | -
(S)-malate:NAD+ oxidoreductase | H(+) + NADH(2-) + oxaloacetate ⇌ NAD(+) + (S)-malate | intracellular | 1.1.1.299, 1.1.1.37, 1.1.1.38 | A284_09860 | -
3-Phospho-D-glycerate:NAD+ 2-oxidoreductase | H(+) + NADH(2-) + 3-phospho-hydroxypyruvate ⇌ 3-phospho-D-glycerate + NAD(+) | intracellular | 1.1.1.95 | A284_05180 | -
methanol:NAD+ oxidoreductase | H(+) + NADH(2-) + formaldehyde ⇌ methanol + NAD(+) | intracellular | 1.1.1.244 | A284_06960 | -
Methanol:oxygen oxidereductase | hydrogen peroxide + formaldehyde ⇌ methanol + dioxygen | intracellular | 1.1.3.13 | A284_06960 | -
methanol:ferricytochrome-c oxidoreductase | 2 H(+) + 2 ferrocytochrome c + formaldehyde ⇌ methanol + 2 ferricytochrome c | intracellular | 1.1.2.7 | A284_06960 | -
5,10-Methylenetetrahydrofolate:glycine hydroxymethyltransferase | (6R)-5,10-methylenetetrahydrofolate + H2O + glycine ⇌ L-serine + (6S)-5,6,7,8-tetrahydrofolate | intracellular | 2.1.2.1 | A284_03900 or A284_06030 | -
5,10-methylenetetrahydromethanopterin:glycine hydroxymethyltransferase | H2O + glycine + 5,10-methylenetetrahydromethanopterin(3-) ⇌ L-serine + 5,6,7,8-tetrahydromethanopterin(3-) | intracellular | 2.1.2.-, 2.1.2.1 | A284_03900 | -
L-Serine:glyoxylate aminotransferase | L-serine + glyoxylate ⇌ glycine + 3-hydroxypyruvate | intracellular | 2.6.1.45 | A284_03900 | -

Genes: A284_01445, A284_03840, A284_09420, A284_02360, A284_09250, A284_09425, A284_11250, A284_05300, A284_01950, A284_01405, A284_05115, A284_09860, A284_10445, A284_12317, A284_10440, A284_12312, A284_05180, A284_03900, A284_06030, A284_10365, A284_05240, A284_10075, A284_10080, A284_03000, A284_06960, A284_00780, A284_02065, A284_02070, A284_02075, A284_02080, A284_06140, A284_08350, A284_08355, A284_08360, A284_08365, A284_04870, A284_05305